Fatty acid degradation in Klebsiella pneumoniae subsp. pneumoniae (strain HS11286)
Subsystem of Path2Models BMID000000141062, a genome-scale metabolic model of Klebsiella pneumoniae subsp. pneumoniae (strain HS11286). It holds 34 reactions and 16 genes.
The model assigns no subsystems; reactions are grouped by the KEGG pathway of their KEGG reaction, so a group may be only a fragment of its pathway. Arrows are two-way because the pipeline did not curate directions.

1. Palmitoyl-CoA:oxygen 2-oxidoreductase (MNXR54966_i), EC 1.3.3.6, 1.3.8.7, 1.3.8.8, 1.3.8.9, 1.3.99.-, 1.3.99.13, 1.3.99.3
   H(+) + palmitoyl-CoA + FAD <=> H(+) + FADH2 + (E)-hexadec-2-enoyl-CoA  (intracellular)
   Genes: KPHS_09610

2. (S)-3-Hydroxyhexadecanoyl-CoA hydro-lyase (MNXR1871_i), EC 4.2.1.17, 4.2.1.74
   H2O + (E)-hexadec-2-enoyl-CoA <=> (S)-3-hydroxypalmitoyl-CoA  (intracellular)
   Genes: KPHS_01860 or KPHS_23740 or KPHS_37920

3. (S)-3-Hydroxyhexadecanoyl-CoA:NAD+ oxidoreductase (MNXR2906_i), EC 1.1.1.211, 1.1.1.35
   H(+) + NADH(2-) + 3-oxopalmitoyl-CoA(4-) <=> NAD(+) + (S)-3-hydroxypalmitoyl-CoA  (intracellular)
   Genes: KPHS_01860 or KPHS_37920

4. (S)-3-Hydroxybutanoyl-CoA:NAD+ oxidoreductase (MNXR2899_i), EC 1.1.1.157, 1.1.1.211, 1.1.1.35
   H(+) + NADH(2-) + acetoacetyl-CoA(4-) <=> (S)-3-hydroxybutanoyl-CoA(4-) + NAD(+)  (intracellular)
   Genes: KPHS_01860 or KPHS_37920 or KPHS_23760 or KPHS_30350

5. (S)-3-Hydroxybutanoyl-CoA hydro-lyase (MNXR1863_i), EC 4.2.1.-, 4.2.1.116, 4.2.1.17, 4.2.1.55
   H2O + crotonoyl-CoA(4-) <=> (S)-3-hydroxybutanoyl-CoA(4-)  (intracellular)
   Genes: KPHS_01860 or KPHS_23740 or KPHS_37920

6. (S)-3-Hydroxybutanoyl-CoA 3-epimerase (MNXR6494_i), EC 5.1.2.3
   (R)-3-hydroxybutanoyl-CoA(4-) <=> (S)-3-hydroxybutanoyl-CoA(4-)  (intracellular)
   Genes: KPHS_01860 or KPHS_37920

7. (S)-hydroxyhexanoyl-CoA:NAD+ oxidoreductase (MNXR2901_i), EC 1.1.1.211, 1.1.1.35
   H(+) + NADH(2-) + 3-oxohexanoyl-CoA <=> (S)-3-hydroxyhexanoyl-CoA + NAD(+)  (intracellular)
   Genes: KPHS_01860 or KPHS_37920

8. (S)-Hydroxyhexanoyl-CoA hydro-lyase (MNXR1866_i), EC 4.2.1.-, 4.2.1.17, 4.2.1.74
   H2O + trans-hex-2-enoyl-CoA <=> (S)-3-hydroxyhexanoyl-CoA  (intracellular)
   Genes: KPHS_01860 or KPHS_23740 or KPHS_37920

9. (S)-hydroxyoctanoyl-CoA:NAD+ oxidoreductase (MNXR2902_i), EC 1.1.1.211, 1.1.1.35
   H(+) + NADH(2-) + 3-oxooctanoyl-CoA <=> (S)-3-hydroxyoctanoyl-CoA + NAD(+)  (intracellular)
   Genes: KPHS_01860 or KPHS_37920

10. (S)-Hydroxyoctanoyl-CoA hydro-lyase (MNXR1867_i), EC 4.2.1.17, 4.2.1.74
   H2O + trans-oct-2-enoyl-CoA <=> (S)-3-hydroxyoctanoyl-CoA  (intracellular)
   Genes: KPHS_01860 or KPHS_23740 or KPHS_37920

11. (S)-hydroxydecanoyl-CoA:NAD+ oxidoreductase (MNXR2903_i), EC 1.1.1.211, 1.1.1.35
   H(+) + NADH(2-) + 3-oxodecanoyl-CoA <=> (S)-3-hydroxydecanoyl-CoA + NAD(+)  (intracellular)
   Genes: KPHS_01860 or KPHS_37920

12. (S)-Hydroxydecanoyl-CoA hydro-lyase (MNXR1868_i), EC 4.2.1.17, 4.2.1.74
   H2O + trans-dec-2-enoyl-CoA <=> (S)-3-hydroxydecanoyl-CoA  (intracellular)
   Genes: KPHS_01860 or KPHS_23740 or KPHS_37920

13. (S)-3-hydroxydodecanoyl-CoA:NAD+ oxidoreductase (MNXR2904_i), EC 1.1.1.211, 1.1.1.35
   H(+) + NADH(2-) + 3-oxolauroyl-CoA <=> (S)-3-hydroxylauroyl-CoA + NAD(+)  (intracellular)
   Genes: KPHS_01860 or KPHS_37920

14. (S)-3-Hydroxydodecanoyl-CoA hydro-lyase (MNXR1869_i), EC 4.2.1.17, 4.2.1.74
   H2O + trans-dodec-2-enoyl-CoA(4-) <=> (S)-3-hydroxylauroyl-CoA  (intracellular)
   Genes: KPHS_01860 or KPHS_23740 or KPHS_37920

15. primary_alcohol:NAD+ oxidoreductase (MNXR5765_i), EC 1.1.1.1, 1.1.1.71
   H(+) + NADH(2-) + aldehyde <=> NAD(+) + a primary alcohol  (intracellular)
   Genes: KPHS_28230 or KPHS_29300 or KPHS_31950

16. (S)-3-Hydroxytetradecanoyl-CoA:NAD+ oxidoreductase (MNXR2905_i), EC 1.1.1.211, 1.1.1.35
   H(+) + NADH(2-) + 3-oxotetradecanoyl-CoA <=> (S)-3-hydroxytetradecanoyl-CoA + NAD(+)  (intracellular)
   Genes: KPHS_01860 or KPHS_37920

17. (S)-3-Hydroxytetradecanoyl-CoA hydro-lyase (MNXR1870_i), EC 4.2.1.17, 4.2.1.74
   H2O + trans-tetradec-2-enoyl-CoA <=> (S)-3-hydroxytetradecanoyl-CoA  (intracellular)
   Genes: KPHS_01860 or KPHS_23740 or KPHS_37920

18. rubredoxin:NAD+ oxidoreductase (MNXR20782_i), EC 1.18.1.1, 1.18.1.3, 1.18.1.4
   H(+) + 2 a reduced rubredoxin + NAD(+) <=> NADH(2-) + 2 an oxidized rubredoxin  (intracellular)
   Genes: KPHS_44330

19. Decanoyl-CoA:(acceptor) 2,3-oxidoreductase (MNXR54963_i), EC 1.3.3.6, 1.3.8.7, 1.3.8.8, 1.3.99.-, 1.3.99.13, 1.3.99.3
   H(+) + FADH2 + trans-dec-2-enoyl-CoA <=> H(+) + decanoyl-CoA + FAD  (intracellular)
   Genes: KPHS_09610

20. Decanoyl-CoA:acetyl-CoA C-acyltransferase (MNXR346_i), EC 2.3.1.155, 2.3.1.16, 2.3.1.9
   CoA + 3-oxolauroyl-CoA <=> acetyl-CoA(4-) + decanoyl-CoA  (intracellular)
   Genes: KPHS_01850 or KPHS_37930

21. butanoyl-CoA:acetyl-CoA C-butanoyltransferase (MNXR343_i), EC 2.3.1.155, 2.3.1.16, 2.3.1.9
   CoA + 3-oxohexanoyl-CoA <=> acetyl-CoA(4-) + butanoyl-CoA  (intracellular)
   Genes: KPHS_26340 or KPHS_43350 or KPHS_01850 or KPHS_37930

22. Hexanoyl-CoA:acetyl-CoA C-acyltransferase (MNXR344_i), EC 2.3.1.155, 2.3.1.16, 2.3.1.9
   CoA + 3-oxooctanoyl-CoA <=> acetyl-CoA(4-) + hexanoyl-CoA  (intracellular)
   Genes: KPHS_01850 or KPHS_37930

23. Octanoyl-CoA:acetyl-CoA C-acyltransferase (MNXR345_i), EC 2.3.1.155, 2.3.1.16, 2.3.1.9
   CoA + 3-oxodecanoyl-CoA <=> acetyl-CoA(4-) + octanoyl-CoA(4-)  (intracellular)
   Genes: KPHS_01850 or KPHS_37930

24. Lauroyl-CoA:acetyl-CoA C-acyltransferase (MNXR347_i), EC 2.3.1.155, 2.3.1.16, 2.3.1.9
   CoA + 3-oxotetradecanoyl-CoA <=> acetyl-CoA(4-) + lauroyl-CoA(4-)  (intracellular)
   Genes: KPHS_01850 or KPHS_37930

25. myristoyl-CoA:acetylCoA C-myristoyltransferase (MNXR348_i), EC 2.3.1.155, 2.3.1.16, 2.3.1.9
   CoA + 3-oxopalmitoyl-CoA(4-) <=> acetyl-CoA(4-) + myristoyl-CoA(4-)  (intracellular)
   Genes: KPHS_01850 or KPHS_37930

26. Acetyl-CoA:acetyl-CoA C-acetyltransferase (MNXR341_i), EC 2.3.1.16, 2.3.1.9
   CoA + acetoacetyl-CoA(4-) <=> 2 acetyl-CoA(4-)  (intracellular)
   Genes: KPHS_26340 or KPHS_43350

27. Tetradecanoyl-CoA:(acceptor) 2,3-oxidoreductase (MNXR54965_i), EC 1.3.3.6, 1.3.8.7, 1.3.8.8, 1.3.8.9, 1.3.99.-, 1.3.99.13, 1.3.99.3
   H(+) + myristoyl-CoA(4-) + FAD <=> H(+) + FADH2 + trans-tetradec-2-enoyl-CoA  (intracellular)
   Genes: KPHS_09610

28. Lauroyl-CoA:(acceptor) 2,3-oxidoreductase (MNXR54964_i), EC 1.3.3.6, 1.3.8.7, 1.3.8.8, 1.3.99.-, 1.3.99.13, 1.3.99.3
   H(+) + lauroyl-CoA(4-) + FAD <=> H(+) + FADH2 + trans-dodec-2-enoyl-CoA(4-)  (intracellular)
   Genes: KPHS_09610

29. Octanoyl-CoA:oxygen 2-oxidoreductase (MNXR54962_i), EC 1.3.3.6, 1.3.8.7, 1.3.8.8, 1.3.99.-, 1.3.99.13, 1.3.99.3
   H(+) + octanoyl-CoA(4-) + FAD <=> H(+) + FADH2 + trans-oct-2-enoyl-CoA  (intracellular)
   Genes: KPHS_09610

30. Hexanoyl-CoA:(acceptor) 2,3-oxidoreductase (MNXR54961_i), EC 1.3.3.6, 1.3.8.1, 1.3.8.7, 1.3.8.8, 1.3.99.-, 1.3.99.13, 1.3.99.2, 1.3.99.3
   H(+) + FADH2 + trans-hex-2-enoyl-CoA <=> H(+) + hexanoyl-CoA + FAD  (intracellular)
   Genes: KPHS_09610

31. Butanoyl-CoA:oxygen 2-oxidoreductase (MNXR54960_i), EC 1.3.3.6, 1.3.8.1, 1.3.8.7, 1.3.99.-, 1.3.99.2, 1.3.99.3
   H(+) + crotonoyl-CoA(4-) + FADH2 <=> H(+) + butanoyl-CoA + FAD  (intracellular)
   Genes: KPHS_09610

32. Long-chain-fatty-acid:[acyl-carrier-protein] ligase (AMP-forming) (MNXR59248_i), EC 6.2.1.20
   ATP + oleate + holo-[acyl-carrier protein] <=> diphosphate(3-) + AMP + acyl-[acyl-carrier protein]  (intracellular)
   Genes: KPHS_43090

33. Palmitate:CoA ligase (AMP-forming) (MNXR2003_i), EC 6.2.1.12, 6.2.1.3
   diphosphate(3-) + AMP + palmitoyl-CoA <=> palmitate + CoA + ATP  (intracellular)
   Genes: KPHS_33350

34. cis,cis-3,6-Dodecadienoyl-CoA delta3-cis-delta2-trans-isomerase (MNXR41664_i), EC 5.3.3.8
   trans,cis-Lauro-2,6-dienoyl-CoA <=> cis,cis-3,6-Dodecadienoyl-CoA  (intracellular)
   Genes: KPHS_01860 or KPHS_37920